Path2Models BMID000000140529: Isoquinoline alkaloid biosynthesis
Organism: Nitrosomonas sp. AL212
2 reactions and 3 genes.
The model assigns no subsystems; reactions are grouped by the KEGG pathway of their KEGG reaction, so a group may be only a fragment of its pathway. Arrows are two-way because the pipeline did not curate directions.

1. L-tyrosine:2-oxoglutarate aminotransferase, EC 2.6.1.1, 2.6.1.5, 2.6.1.57, 2.6.1.9
   2-oxoglutarate + L-tyrosine zwitterion <-> 3-(4-hydroxyphenyl)pyruvate + L-glutamate  (intracellular)
   Genes: NAL212_1544 or NAL212_0817 or NAL212_1121

2. L-Tyrosine:oxygen oxidoreductase (deaminating), EC 1.4.3.2
   H(+) + H2O + dioxygen + L-tyrosine zwitterion <-> H(+) + NH4(+) + 3-(4-hydroxyphenyl)pyruvate + hydrogen peroxide  (intracellular)
   Genes: NAL212_0817 or NAL212_1121 or NAL212_1544